One subsystem of Prokaryote_Universal (emmamglass/reconstructor), a genome-scale metabolic model of an organism or community that the file does not name: 5 reactions.
The model file names no subsystems; reactions are grouped by the subsystem or pathway that their identifiers have in BiGG, VMH, KEGG or MetaCyc, so a group may be only a fragment of its pathway.

reaction | equation | compartment | EC | gene rule | PMID
RXN-8192 | 2 H2O + beta-Carotene <=> 4 H+ + 4,4'-dihydro-beta,beta-carotene | cytosol | - | - | -
RXN-8193 | 4,4'-dihydro-beta,beta-carotene => 4 H+ + 3,4,3',4'-tetradehydroisozeaxanthin | cytosol | - | - | -
RXN-8196 | 3,4,3',4'-tetradehydroisozeaxanthin <=> Canthaxanthin | cytosol | - | - | -
RXN-8194 | beta-Carotene => 4 H+ + 3,4,3',4'-tetradehydro-beta,beta-carotene | cytosol | - | - | -
RXN-8195 | 2 H2O + 3,4,3',4'-tetradehydro-beta,beta-carotene => 4 H+ + 3,4,3',4'-tetradehydroisozeaxanthin | cytosol | - | - | -

Subsystem: canthaxanthin biosynthesis